Putative in Escherichia coli str. K-12 substr. MG1655
Subsystem of E. coli pgi21h (JBEI/jqmm), a genome-scale metabolic model of Escherichia coli str. K-12 substr. MG1655. It holds 3 reactions and 5 genes.

- N Acetyl D mannosamine + ATP -> N Acetyl D mannosamine 6 phosphate + ADP + H in the cytosol. N-acetyl-D-mannosamine kinase (EC 2.7.1.60), encoded by nanK [b3222].
- N Acetyl D mannosamine 6 phosphate -> N Acetyl D glucosamine 6 phosphate in the cytosol. AMANAPE, encoded by nanE [b3223].
- ATP + CO2 + Ammonium -> ADP + Carbamoyl phosphate + 2 H in the cytosol. CBMK, encoded by ybcF [b0521] or yqeA [b2874] or yahI [b0323].